One subsystem of 60920.0 (lanl/friendlyNets), a genome-scale metabolic model of Sanguibacter keddieii: 63 reactions and 48 genes.
The model file names no subsystems; reactions are grouped by the subsystem or pathway that their identifiers have in BiGG, VMH, KEGG or MetaCyc, so a group may be only a fragment of its pathway.

1. XTP pyrophosphohydrolase, EC 3.6.1.-, 3.6.1.19, 3.6.1.66
   XTP + H2O → XMP + PPi + 2 H+  (cytosol)
   Genes: ACZ22410.1

2. Xanthosine-5'-phosphate:L-glutamine amido-ligase (AMP-forming), EC 6.3.5.2
   H2O + ATP + L-Glutamine + XMP → PPi + AMP + L-Glutamate + 3 H+ + GMP  (cytosol)
   Genes: ACZ22739.1 or ACZ22739.1

3. Guanosine 5'-monophosphate phosphohydrolase, EC 3.1.3.5
   GMP + H2O → Guanosine + Phosphate  (cytosol)
   Genes: ACZ20741.1 or ACZ23416.1

4. guanosine:phosphate alpha-D-ribosyltransferase, EC 2.4.2.1, 2.4.2.15
   Phosphate + Guanosine ⇌ Guanine + Ribose 1-phosphate  (cytosol)
   Genes: ACZ22462.1

5. GMP:diphosphate 5-phospho-alpha-D-ribosyltransferase, EC 2.4.2.22, 2.4.2.7, 2.4.2.8
   PRPP + Guanine → PPi + H+ + GMP  (cytosol)
   Genes: ACZ23106.1 or ACZ20971.1

6. ATP:GMP phosphotransferase, EC 2.7.4.8
   ATP + H+ + GMP ⇌ ADP + GDP  (cytosol)
   Genes: ACZ21730.1

7. Deoxyguanosine:orthophosphate ribosyltransferase, EC 2.4.2.1, 2.4.2.4
   Phosphate + Deoxyguanosine ⇌ Guanine + deoxyribose-1-phosphate  (cytosol)
   Genes: ACZ22462.1

8. Deoxyadenosine:orthophosphate ribosyltransferase, EC 2.4.2.1
   Deoxyadenosine + Phosphate ⇌ Adenine + deoxyribose-1-phosphate  (cytosol)
   Genes: ACZ22462.1

9. AMP:diphosphate phospho-D-ribosyltransferase, EC 2.4.2.7, 2.4.2.8
   Adenine + PRPP → PPi + AMP + H+  (cytosol)
   Genes: ACZ21684.1

10. Adenosine:phosphate alpha-D-ribosyltransferase, EC 2.4.2.1
   Phosphate + Adenosine ⇌ Adenine + Ribose 1-phosphate  (cytosol)
   Genes: ACZ22462.1

11. inosine:phosphate alpha-D-ribosyltransferase, EC 2.4.2.1, 2.4.2.15
   Phosphate + Inosine ⇌ Ribose 1-phosphate + HYXN  (cytosol)
   Genes: ACZ22462.1

12. IMP:diphosphate phospho-D-ribosyltransferase, EC 2.4.2.8
   PRPP + HYXN → IMP + PPi + H+  (cytosol)
   Genes: ACZ23106.1

13. IMP:L-aspartate ligase (GDP-forming), EC 6.3.4.4
   GTP + L-Aspartate + IMP → Phosphate + GDP + 2 H+ + Adenylosuccinate  (cytosol)
   Genes: ACZ23404.1

14. N6-(1,2-dicarboxyethyl)AMP AMP-lyase (fumarate-forming), EC 4.3.2.2
   Adenylosuccinate ⇌ AMP + Fumarate  (cytosol)
   Genes: ACZ23483.1 or ACZ23483.1

15. 1-(5'-Phosphoribosyl)-5-amino-4-(N-succinocarboxamide)-imidazole AMP-lyase, EC 4.3.2.2
   SAICAR ⇌ H+ + Fumarate + AICAR  (cytosol)
   Genes: ACZ23483.1

16. 1-(5'-Phosphoribosyl)-5-amino-4-imidazolecarboxamide:pyrophosphate phosphoribosyltransferase, EC 2.4.2.7
   AICAR + PPi + H+ ⇌ 5-Amino-4-imidazolecarboxyamide + PRPP  (cytosol)
   Genes: ACZ21684.1

17. 5-phosphoribosylamine:diphosphate phospho-alpha-D-ribosyltransferase (glutamate-amidating), EC 2.4.2.14
   H2O + L-Glutamine + PRPP → 5-Phosphoribosylamine + PPi + L-Glutamate + H+  (cytosol)
   Genes: ACZ23300.1

18. 5-Phospho-D-ribosylamine:glycine ligase (ADP-forming), EC 6.3.4.13
   ATP + Glycine + 5-Phosphoribosylamine → ADP + Phosphate + H+ + GAR  (cytosol)
   Genes: ACZ23403.1

19. 10-Formyltetrahydrofolate:5'-phosphoribosylglycinamide formyltransferase, EC 2.1.2.2
   10-Formyltetrahydrofolate + GAR ⇌ H+ + Tetrahydrofolate + N-Formyl-GAR  (cytosol)
   Genes: ACZ22714.1

20. 10-Formyltetrahydrofolate:5'-phosphoribosyl-5-amino-4-imidazolecarboxamide formyltransferase, EC 2.1.2.3
   10-Formyltetrahydrofolate + AICAR ⇌ Tetrahydrofolate + FAICAR  (cytosol)
   Genes: ACZ22713.1

21. IMP 1,2-hydrolase (decyclizing), EC 2.1.2.3, 3.5.4.10
   H2O + IMP ⇌ FAICAR  (cytosol)
   Genes: ACZ22713.1

22. 5'-Phosphoribosylformylglycinamide:L-glutamine amido-ligase (ADP-forming), EC 6.3.5.3
   H2O + ATP + L-Glutamine + N-Formyl-GAR → ADP + Phosphate + L-Glutamate + H+ + 5'-Phosphoribosylformylglycinamidine  (cytosol)
   Genes: ACZ23364.1 and ACZ23393.1 and ACZ23394.1

23. 2-(Formamido)-N1-(5-phosphoribosyl)acetamidine cyclo-ligase (ADP-forming), EC 6.3.3.1
   5'-Phosphoribosylformylglycinamidine + ATP → AIR + ADP + Phosphate + H+  (cytosol)
   Genes: ACZ23299.1

24. 5-amino-1-(5-phospho-D-ribosyl)imidazole:carbon-dioxide ligase (ADP-forming), EC 6.3.4.18
   ATP + H2CO3 + AIR → ADP + Phosphate + H+ + 5-phosphoribosyl-5-carboxyaminoimidazole  (cytosol)
   Genes: ACZ20805.1

25. 5-carboxyamino-1-(5-phospho-D-ribosyl)imidazole carboxymutase, EC 5.4.99.18
   5-phosphoribosyl-5-carboxyaminoimidazole ⇌ 5'-Phosphoribosyl-4-carboxy-5-aminoimidazole  (cytosol)
   Genes: ACZ20806.1

26. 1-(5-Phosphoribosyl)-5-amino-4-carboxyimidazole:L-aspartate ligase (ADP-forming), EC 6.3.2.6
   5'-Phosphoribosyl-4-carboxy-5-aminoimidazole + ATP + L-Aspartate → SAICAR + ADP + Phosphate + H+  (cytosol)
   Genes: ACZ23402.1

27. XMP:pyrophosphate phosphoribosyltransferase, EC 2.4.2.22, 2.4.2.8
   XAN + PRPP → PPi + H+ + XMP  (cytosol)
   Genes: ACZ20971.1

28. Xanthosine 5'-phosphate phosphohydrolase, EC 3.1.3.5
   H2O + XMP → Xanthosine + Phosphate  (cytosol)
   Genes: ACZ20741.1 or ACZ23416.1

29. Xanthosine:orthophosphate ribosyltransferase, EC 2.4.2.-, 2.4.2.1
   Phosphate + Xanthosine ⇌ XAN + Ribose 1-phosphate  (cytosol)
   Genes: ACZ22462.1

30. IMP:NAD+ oxidoreductase, EC 1.1.1.205
   H2O + NAD + IMP ⇌ NADH + H+ + XMP  (cytosol)
   Genes: ACZ21566.1 or ACZ22769.1 or ACZ22766.1

31. Inosine 5'-monophosphate phosphohydrolase, EC 3.1.3.5, 3.1.3.99
   H2O + IMP → Phosphate + Inosine  (cytosol)
   Genes: ACZ23416.1 or ACZ20741.1

32. Deoxyinosine:orthophosphate ribosyltransferase, EC 2.4.2.1, 2.4.2.4
   Deoxyinosine + Phosphate ⇌ HYXN + deoxyribose-1-phosphate  (cytosol)
   Genes: ACZ22462.1

33. guanosine-3',5'-bis(diphosphate) 3'-diphosphohydrolase, EC 3.1.7.2
   Guanosine 3',5'-bis(diphosphate) + H2O → GDP + PPi  (cytosol)
   Genes: ACZ21685.1

34. ATP:AMP phosphotransferase, EC 2.7.4.3
   ATP + AMP + H+ ⇌ 2 ADP  (cytosol)
   Genes: ACZ22855.1

35. 2'-Deoxyguanosine 5'-triphosphate:oxydized-thioredoxin 2'-oxidoreductase, EC 1.17.4.2
   GTP + trdrd → H2O + dGTP + trdox  (cytosol)
   Genes: ACZ22068.1

36. dGTP:pyruvate 2-O-phosphotransferase, EC 2.7.1.40
   dGTP + Pyruvate ⇌ dGDP + Phosphoenolpyruvate + H+  (cytosol)
   Genes: ACZ20361.1 or ACZ21991.1

37. dATP:pyruvate 2-O-phosphotransferase, EC 2.7.1.40
   Pyruvate + dATP ⇌ Phosphoenolpyruvate + H+ + dADP  (cytosol)
   Genes: ACZ20361.1 or ACZ21991.1

38. ATP:dAMP phosphotransferase, EC 2.7.4.11, 2.7.4.3
   dAMP + ATP + H+ ⇌ ADP + dADP  (cytosol)
   Genes: ACZ22855.1

39. ATP:dADP phosphotransferase, EC 2.7.4.6
   ATP + dADP ⇌ ADP + dATP  (cytosol)
   Genes: ACZ22298.1

40. ATP:(d)GMP phosphotransferase, EC 2.7.4.12, 2.7.4.8
   ATP + H+ + dGMP ⇌ ADP + dGDP  (cytosol)
   Genes: ACZ21730.1

41. ATP:dGDP phosphotransferase, EC 2.7.4.6
   ATP + dGDP ⇌ ADP + dGTP  (cytosol)
   Genes: ACZ22298.1

42. 2'-Deoxyguanosine 5'-triphosphate diphosphohydrolase, EC 3.6.1.-, 3.6.1.19
   H2O + dGTP → PPi + 2 H+ + dGMP  (cytosol)
   Genes: ACZ20737.1

43. 2'-Deoxyguanosine 5'-monophosphate phosphohydrolase, EC 3.1.3.5
   dGMP + H2O → Deoxyguanosine + Phosphate  (cytosol)
   Genes: ACZ20741.1 or ACZ23416.1

44. ATP:GDP phosphotransferase, EC 2.7.4.6
   ATP + GDP ⇌ ADP + GTP  (cytosol)
   Genes: ACZ22298.1

45. Adenosine 5'-monophosphate phosphohydrolase, EC 3.1.3.5
   H2O + AMP → Adenosine + Phosphate  (cytosol)
   Genes: ACZ23416.1

46. Adenosine aminohydrolase, EC 3.5.4.4
   H2O + H+ + Adenosine → NH3 + Inosine  (cytosol)
   Genes: ACZ22897.1 or ACZ21204.1 or ACZ22471.1

47. P1,P4-bis(5'-adenosyl)-tetraphosphate adenylohydrolase, EC 3.6.1.17, 3.6.1.61
   AppppA + H2O ⇌ ATP + AMP + H+  (cytosol)
   Genes: ACZ23673.1

48. ATP:IDP phosphotransferase, EC 2.7.4.6
   ATP + IDP ⇌ ADP + ITP  (cytosol)
   Genes: ACZ22298.1

49. Inosine 5'-triphosphate pyrophosphohydrolase, EC 3.6.1.-, 3.6.1.19, 3.6.1.8
   ITP + H2O → PPi + 2 H+ + IMP  (cytosol)
   Genes: ACZ22410.1

50. ADPribose ribophosphohydrolase, EC 3.6.1.-, 3.6.1.13, 3.6.1.21
   ADPribose + H2O → AMP + 2 H+ + ribose-5-phosphate  (cytosol)
   Genes: ACZ22126.1 or ACZ21439.1

51. 2'-Deoxyadenosine 5'-diphosphate:oxidized-thioredoxin 2'-oxidoreductase, EC 1.17.4.1
   ADP + trdrd → H2O + dADP + trdox  (cytosol)
   Genes: ACZ20970.1 and ACZ20968.1 and ACZ20969.1

52. GTP:pyruvate 2-O-phosphotransferase, EC 2.7.1.40
   Pyruvate + GTP → GDP + Phosphoenolpyruvate + H+  (cytosol)
   Genes: ACZ20361.1 or ACZ21991.1

53. ATP:GTP 3'-diphosphotransferase, EC 2.7.6.5
   ATP + GTP → Guanosine 5'-triphosphate,3'-diphosphate + AMP + 2 H+  (cytosol)
   Genes: ACZ21685.1 or ACZ22526.1

54. ATP diphosphate-lyase (cyclizing; 3',5'-cyclic-AMP-forming), EC 4.6.1.1
   ATP → cAMP + PPi + H+  (cytosol)
   Genes: ACZ22446.1

55. GTP phosphohydrolase (vesicle-releasing), EC 3.6.1.15, 3.6.1.5, 3.6.5.1
   H2O + GTP → Phosphate + GDP + H+  (cytosol)
   Genes: ACZ23554.1 or ACZ20896.1

56. 2'-Deoxyadenosine 5'-monophosphate phosphohydrolase, EC 3.1.3.5
   H2O + dAMP → Phosphate + Deoxyadenosine  (cytosol)
   Genes: ACZ20741.1 or ACZ23416.1

57. Deoxyadenosine aminohydrolase, EC 3.5.4.4
   H2O + H+ + Deoxyadenosine → NH3 + Deoxyinosine  (cytosol)
   Genes: ACZ22897.1 or ACZ21204.1 or ACZ22471.1

58. GTP diphosphohydrolase (diphosphate-forming), EC 3.6.1.19, 3.6.1.8
   H2O + GTP → PPi + 2 H+ + GMP  (cytosol)
   Genes: ACZ20737.1

59. 2'-Deoxyguanosine 5'-diphosphate:oxidized-thioredoxin 2'-oxidoreductase, EC 1.17.4.1
   GDP + trdrd → H2O + dGDP + trdox  (cytosol)
   Genes: (ACZ20970.1 and ACZ20968.1 and ACZ20969.1) or ACZ21793.1 or ACZ22402.1 or ACZ23678.1

60. ATP diphosphohydrolase (diphosphate-forming), EC 3.6.1.8
   H2O + ATP → PPi + AMP + 2 H+  (cytosol)
   Genes: ACZ20737.1

61. 2'-Deoxyinosine-5'-triphosphate pyrophosphohydrolase, EC 3.6.1.-, 3.6.1.19
   dITP + H2O → dIMP + PPi + 2 H+  (cytosol)
   Genes: ACZ22410.1

62. 2'-Deoxyadenosine 5'-triphosphate:oxydized-thioredoxin 2'-oxidoreductase, EC 1.17.4.2
   ATP + trdrd → H2O + dATP + trdox  (cytosol)
   Genes: ACZ22068.1

63. rxn04457
   5-Hydroxy-2-oxo-4-ureido-2,5-dihydro-1H-imidazole-5-carboxylate → (R)-Allantoin + CO2  (cytosol)

Genes: ACZ23106.1, ACZ22462.1, ACZ23483.1, ACZ21684.1, ACZ22410.1, ACZ21685.1, ACZ22855.1, ACZ20741.1, ACZ23416.1, ACZ20361.1, ACZ21991.1, ACZ22739.1, ACZ22068.1, ACZ23300.1, ACZ22298.1, ACZ23404.1, ACZ21730.1, ACZ23673.1, ACZ20971.1, ACZ23402.1, ACZ22713.1, ACZ20806.1, ACZ22126.1, ACZ21439.1, ACZ23403.1, ACZ20970.1, ACZ20968.1, ACZ20969.1, ACZ22526.1, ACZ22446.1, ACZ23299.1, ACZ21566.1, ACZ22769.1, ACZ22766.1, ACZ23554.1, ACZ20896.1, ACZ20737.1, ACZ23364.1, ACZ23393.1, ACZ23394.1, ACZ21793.1, ACZ22402.1, ACZ23678.1, ACZ20805.1, ACZ22714.1, ACZ22897.1, ACZ21204.1, ACZ22471.1

Subsystem: Purine metabolism